1946066.0 (lanl/friendlyNets): Citrate cycle (TCA cycle)
Organism: Atopobium sp. UBA2090
7 reactions and 4 genes.
The model file names no subsystems; reactions are grouped by the subsystem or pathway that their identifiers have in BiGG, VMH, KEGG or MetaCyc, so a group may be only a fragment of its pathway.

1. (S)-malate hydro-lyase (fumarate-forming), EC 4.2.1.2
   L-Malate <-> H2O + Fumarate  (cytosol)
   Genes: QUC04955.1

2. Isocitrate:NADP+ oxidoreductase (decarboxylating), EC 1.1.1.42
   Isocitrate + NADP <-> NADPH + H+ + Oxalosuccinate  (cytosol)
   Genes: QUC03929.1

3. oxalosuccinate carboxy-lyase (2-oxoglutarate-forming), EC 1.1.1.42, 4.1.1.-
   Oxalosuccinate + H+ -> 2-Oxoglutarate + CO2  (cytosol)
   Genes: QUC03929.1

4. isocitrate hydro-lyase (cis-aconitate-forming), EC 4.2.1.3
   Isocitrate <-> cis-Aconitate + H2O  (cytosol)
   Genes: QUC02300.1

5. citrate hydro-lyase (cis-aconitate-forming), EC 4.2.1.3, 4.2.1.4
   Citrate <-> H2O + cis-Aconitate  (cytosol)
   Genes: QUC02300.1

6. acetyl-CoA:oxaloacetate C-acetyltransferase (thioester-hydrolysing), EC 2.3.3.1, 2.3.3.16, 2.3.3.3
   H2O + Acetyl-CoA + Oxaloacetate -> CoA + H+ + Citrate  (cytosol)
   Genes: QUC02432.1

7. Succinate:CoA ligase (ADP-forming), EC 6.2.1.5
   ATP + CoA + Succinate -> ADP + Phosphate + Succinyl-CoA  (cytosol)